A KEGG organism pathway
Organism: Burkholderia pseudomallei MSHR346 (Prokaryotes > Bacteria > Betaproteobacteria > Burkholderia)
Projected from a reference pathway through KEGG orthologs, so not all of it need apply to this organism.

[Reaction sequence 1]
1. L-Tryptophan => 7-Chloro-L-tryptophan. L-Tryptophan + FADH2 + Cl- + Oxygen + H+ <=> 7-Chloro-L-tryptophan + FAD + 2 H2O (R09570, EC 1.14.19.9). Catalysed by tryptophan 7-halogenase: GBP346_B2172.
2. 7-Chloro-L-tryptophan => Monodechloroaminopyrrolnitrin. 7-Chloro-L-tryptophan + Oxygen <=> Monodechloroaminopyrrolnitrin + CO2 + 2 H2O (R11105). Catalysed by monodechloroaminopyrrolnitrin synthase: GBP346_B2173.
3. Monodechloroaminopyrrolnitrin => Aminopyrrolnitrin. Monodechloroaminopyrrolnitrin + FADH2 + Cl- + Oxygen + H+ <=> Aminopyrrolnitrin + FAD + 2 H2O (R11106, EC 1.14.19.-). Catalysed by tetracycline 7-halogenase / FADH2 O2-dependent halogenase: GBP346_B2174.
4. Aminopyrrolnitrin => Pyrrolnitrin. Aminopyrrolnitrin + 2 NADPH + 2 Oxygen + 2 H+ <=> Pyrrolnitrin + 2 NADP+ + 2 H2O (R11107, EC 1.14.13.-). Catalysed by aminopyrrolnitrin oxygenase: GBP346_B2175.

[Other genes on the map]
  GBP346_B0728: halogenase

The pathway described above: Staurosporine biosynthesis - Burkholderia pseudomallei MSHR346
KEGG pathway bpr00404
Class: Metabolism > Biosynthesis of other secondary metabolites

[Modules complete in this genome]
  Pyrrolnitrin biosynthesis, tryptophan => pyrrolnitrin (M00790)
